Beta-alanine metabolism in Saccharomyces cerevisiae S288C
Subsystem of The Consensus Genome-Scale Metabolic Model of Yeast (hongzhonglu/digital_cell_course), a genome-scale metabolic model of Saccharomyces cerevisiae S288C. It holds 4 reactions and 3 genes.

1. aldehyde dehydrogenase (3-aminopropanal, NAD) (r_0172), EC 1.2.1.3
   3-aminopropanal + H2O + NAD -> beta-alanine + 2 H+ + NADH  (cytoplasm)
   Genes: HFD1 [YMR110C] or ALD3 [YMR169C] or ALD2 [YMR170C]
   Evidence: PMID 12586697
   KEGG R00904; MetaNetX MNXR95748

2. beta-alanine:2-oxoglutarate aminotransferase (r_4572), EC 2.6.1.19, 2.6.1.55
   2-oxoglutarate + beta-alanine <-> L-glutamate + 3-oxopropanoate  (cytoplasm)
   KEGG R00908; MetaNetX MNXR95862
   Note: metabolites observed in metabolomics data (PR #156)

3. 3-Oxopropanoate:NAD+ oxidoreductase (decarboxylating, CoA-acetylating) (r_4573), EC 1.2.1.-, 1.2.1.18, 1.2.1.27
   CoA + NAD + 3-oxopropanoate -> acetyl-CoA + CO2 + NADH  (cytoplasm)
   KEGG R00705; MetaNetX MNXR101665
   Note: metabolites observed in metabolomics data (PR #156)

4. 3-Oxopropanoate:NADP+ oxidoreductase (decarboxylating, CoA-acetylating) (r_4574), EC 1.2.1.-, 1.2.1.18
   CoA + NADP(+) + 3-oxopropanoate -> acetyl-CoA + CO2 + NADPH  (cytoplasm)
   KEGG R00706; MetaNetX MNXR106650
   Note: metabolites observed in metabolomics data (PR #156)